. (ModelSEED/MicrobiomeNotebooks): Riboflavin metabolism
Organism: Phocaeicola coprophilus DSM 18228 = JCM 13818
10 reactions and 5 genes.
The model file names no subsystems; reactions are grouped by the subsystem or pathway that their identifiers have in BiGG, VMH, KEGG or MetaCyc, so a group may be only a fragment of its pathway.

1. D-ribulose 5-phosphate formate-lyase (L-3,4-dihydroxybutan-2-one 4-phosphate-forming), EC 4.1.99.12
   D-Ribulose5-phosphate → Formate + H+ + 3-4-dihydroxy-2-butanone4-phosphate  (cytosol)
   Genes: BCCKNC_01355

2. 5-amino-6-(D-ribitylamino)uracil butanedionetransferase, EC 2.5.1.78
   4--1-D-Ribitylamino-5-aminouracil + 3-4-dihydroxy-2-butanone4-phosphate → 2 H2O + Phosphate + H+ + 6-7-Dimethyl-8--1-D-ribityllumazine  (cytosol)
   Genes: BCCKNC_17115

3. 6,7-Dimethyl-8-(1-D-ribityl)lumazine:6,7-dimethyl-8-(1-D-ribityl)lumazine 2,3-butanediyltransferase, EC 2.5.1.9
   H+ + 2 6-7-Dimethyl-8--1-D-ribityllumazine → Riboflavin + 4--1-D-Ribitylamino-5-aminouracil  (cytosol)
   Genes: BCCKNC_16870

4. ATP:riboflavin 5'-phosphotransferase, EC 2.7.1.26
   ATP + Riboflavin ⇌ ADP + FMN + H+  (cytosol)
   Genes: BCCKNC_04085

5. ATP:FMN adenylyltransferase, EC 2.7.7.2
   ATP + FMN → PPi + FAD  (cytosol)
   Genes: BCCKNC_04085

6. GTP 7,8-8,9-dihydrolase (diphosphate-forming), EC 3.5.4.25
   3 H2O + GTP → PPi + Formate + 3 H+ + 2,5-Diamino-6-(5'-phosphoribosylamino)-4-pyrimidineone  (cytosol)
   Genes: BCCKNC_01355

7. 2,5-Diamino-6-hydroxy-4-(5-phosphoribosylamino)-pyrimidine 2-aminohydrolase, EC 3.5.4.26
   H2O + H+ + 2,5-Diamino-6-(5'-phosphoribosylamino)-4-pyrimidineone → NH3 + 5-Amino-6--5-phosphoribosylaminouracil  (cytosol)
   Genes: BCCKNC_06220

8. 5-amino-6-(5-phosphoribitylamino)uracil:NADP+ 1'-oxidoreductase, EC 1.1.1.193
   NADP + 5-Amino-6--5-phosphoribitylaminouracil ⇌ NADPH + H+ + 5-Amino-6--5-phosphoribosylaminouracil  (cytosol)
   Genes: BCCKNC_06220

9. 2,5-diamino-6-ribitylamino-4(3H)-pyrimidinone 5'-phosphate deaminase, EC 3.5.4.-
   H2O + H+ + 2,5-diamino-6-ribitylamino-4(3H)-pyrimidinone 5'-phosphate → NH3 + 5-Amino-6--5-phosphoribitylaminouracil  (cytosol)
   Genes: BCCKNC_06220

10. pyrimidine phosphatase, EC 3.1.3.-, 3.1.3.104
   H2O + 5-Amino-6--5-phosphoribitylaminouracil → Phosphate + 4--1-D-Ribitylamino-5-aminouracil  (cytosol)

Genes: BCCKNC_01355, BCCKNC_04085, BCCKNC_17115, BCCKNC_16870, BCCKNC_06220